SRR9220364.asm1 (Gibbons-Lab/2021_microbiome_course_data): Glyoxylate and dicarboxylate metabolism
Organism: an organism or community that the file does not name
4 reactions and 3 genes.
The model file names no subsystems; reactions are grouped by the subsystem or pathway that their identifiers have in BiGG, VMH, KEGG or MetaCyc, so a group may be only a fragment of its pathway.

1. 2-dehydro-3-deoxy-phosphogluconate aldolase, EC 4.1.3.16, 4.1.3.42
   4 Hydroxy 2 oxoglutarate <=> Glyoxylate + Pyruvate  (cytosol)

2. Glyoxylate oxidase
   Glyoxylate + H2O + NAD+ => 2 H+ + NADH + Oxalate  (cytosol)
   Genes: k141_21_145

3. Serine-glyoxilate aminotransferase, EC 2.6.1.45
   Glyoxylate + L-Serine <=> Glycine + Hydroxypyruvate  (cytosol)

4. (3R)-3-Hydroxybutanoyl-CoA hydro-lyase, EC 4.2.1.55
   (R)-3-Hydroxybutyryl-CoA <=> Crotonoyl-CoA + H2O  (cytosol)
   Genes: k141_24_227 or k141_24_228